One subsystem of ML_bin_9_pep (JianfengLiu1/Biohydrogen_GEMs_iMeta), a genome-scale metabolic model of an organism or community that the file does not name: 9 reactions and 3 genes.
The model file names no subsystems; reactions are grouped by the subsystem or pathway that their identifiers have in BiGG, VMH, KEGG or MetaCyc, so a group may be only a fragment of its pathway.

1. Murein D,D-endopeptidase (murein4px4px4p) (periplasm)
   H2O + Three disacharide linked murein units (tetrapeptide crosslinked tetrapeptide (A2pm->D-ala) & tetrapeptide corsslinked tetrapeptide (A2pm->D-ala)) (middle of chain) → Three disacharide linked murein units (tetrapeptide crosslinked tetrapeptide (A2pm->D-ala), one uncrosslinked tetrapaptide) (middle of chain)  (periplasm)
   MetaNetX MNXR143211

2. Murein lytic transglycosylase (murein4px4p4p) (periplasm)
   Three disacharide linked murein units (tetrapeptide crosslinked tetrapeptide (A2pm->D-ala), one uncrosslinked tetrapaptide) (middle of chain) → N-Acetyl-D-glucosamine(anhydrous)N-Acetylmuramyl-tetrapeptide + Two disacharide linked murein units, tetrapeptide corsslinked tetrapeptide (A2pm->D-ala) (middle of chain)  (periplasm)
   MetaNetX MNXR143248

3. N-Acetyl-D-glucosamine(anhydrous)N-Acetylmuramyl-tetrapeptide L,D-carboxypeptidase (periplasmic)
   N-Acetyl-D-glucosamine(anhydrous)N-Acetylmuramyl-tetrapeptide + H2O → D-Alanine + N-Acetyl-D-glucosamine(anhydrous)N-Acetylmuramyl-tripeptide  (periplasm)
   MetaNetX MNXR95547

4. N-Acetyl-D-glucosamine(anhydrous)N-Acetylmuramyl-tripeptide amidase (periplasm)
   N-Acetyl-D-glucosamine(anhydrous)N-Acetylmuramyl-tripeptide + H2O → L-alanine-D-glutamate-meso-2,6-diaminoheptanedioate + N-Acetyl-D-glucosamine(anhydrous)N-Acetylmuramic acid  (periplasm)
   MetaNetX MNXR95543

5. Tripeptide (LalaDgluMdap) transport via ABC system (periplasm)
   L-alanine-D-glutamate-meso-2,6-diaminoheptanedioate [periplasm] + ATP [cytosol] + H2O [cytosol] → L-alanine-D-glutamate-meso-2,6-diaminoheptanedioate [cytosol] + ADP [cytosol] + H+ [cytosol] + Phosphate [cytosol]
   Genes: ML_bin_9_GM001450
   MetaNetX MNXR94970

6. UDP-N-acetylmuramate:L-alanyl-gamma-D-glutamyl-meso-diaminopimelate ligase
   L-alanine-D-glutamate-meso-2,6-diaminoheptanedioate + ATP + UDP-N-acetylmuramate → ADP + H+ + Phosphate + UDP-N-acetylmuramoyl-L-alanyl-D-gamma-glutamyl-meso-2,6-diaminopimelate  (cytosol)
   MetaNetX MNXR143440

7. Murein D,D-endopeptidase (murein4px4p) (periplasm)
   H2O + Two disacharide linked murein units, tetrapeptide corsslinked tetrapeptide (A2pm->D-ala) (middle of chain) → Two linked disacharide tetrapeptide murein units (uncrosslinked, middle of chain)  (periplasm)
   MetaNetX MNXR143210

8. Murein L,D-endopeptidase (murein5px3p) (periplasm)
   H2O + Two disacharide linked murein units, pentapeptide corsslinked tripeptide (A2pm->A2pm) (middle of chain) → Two linked disacharide pentapeptide and tripeptide murein units (uncrosslinked, middle of chain)  (periplasm)
   Genes: ML_bin_9_GM000207 or ML_bin_9_GM000549
   MetaNetX MNXR143243

9. Murein lytic transglycosylase (murein4p3p) (periplasm)
   Two linked disacharide tetrapeptide and tripeptide murein units (uncrosslinked, middle of chain) → N-Acetyl-D-glucosamine(anhydrous)N-Acetylmuramyl-tripeptide + N-Acetyl-D-glucosamine(anhydrous)N-Acetylmuramyl-tetrapeptide  (periplasm)
   MetaNetX MNXR143246

Subsystem: Murein Recycling